# Lipopolysaccharide Biosynthesis (SMP0412537)

Organism: Escherichia coli E24377A
Category: Metabolite Pathway / Metabolic

## Summary
E. coli lipid A is synthesized on the cytoplasmic surface of the inner membrane. Starting with either the fructose 6-phosphate produced by glycolysis and pyruvate dehydrogenase or obtained from the interaction with D-fructose interacting with a mannose PTS permease. Fructose 6-phosphate interacts with L-glutamine through a D-fructose-6-phosphate aminotransferase resulting into a L-glutamic acid and a glucosamine 6-phosphate. The latter compound is isomerized through a phosphoglucosamine mutase resulting a glucosamine 1-phosphate. This compound is acetylated, interacting with acetyl-CoA through a bifunctional protein glmU resulting in a Coenzyme A, hydrogen ion and N-acetyl-glucosamine 1-phosphate. The latter interacts with UTP and hydrogen ion through the bifunctional protein glmU resulting in a pyrophosphate and a UDP-N-acetylglucosamine. UDP-N-acetylglucosamine iinteracts with (3R)-3-hydroxymyristoyl-[acp] through an UDP-N-acetylglucosamine acyltransferase resulting in a holo-[acp] and a UDP-3-O[(3R)-3-hydroxymyristoyl]-N-acetyl-alpha-D-glucosamine. The latter continues and reacts with water through UDP-3-O-acyl-N-acetylglucosamine deacetylase resulting in an acetic acid and UDP-3-O-(3-hydroxymyristoyl)-α-D-glucosamine. The latter compound interacts with (3R)-3-hydroxymyristoyl-[acp] through UDP-3-O-(R-3-hydroxymyristoyl)-glucosamine N-acyltransferase releasing a hydrogen ion, a holo-acp and UDP-2-N,3-O-bis[(3R)-3-hydroxytetradecanoyl]-α-D-glucosamine. The latter compound is hydrolase by interacting with water and a UDP-2,3-diacylglucosamine hydrolase resulting in UMP, hydrogen ion and 2,3-bis[(3R)-3-hydroxymyristoyl]-α-D-glucosaminyl 1-phosphate. The latter interacts with a UDP-2-N,3-O-bis[(3R)-3-hydroxytetradecanoyl]-α-D-glucosamine through a lipid A disaccharide synthase resulting in a release of UDP, hydrogen ion and a lipid A disaccharide. The lipid A disaccharide is phosphorylated by an ATP mediated tetraacyldisaccharide 4'-kinase resulting in the release of hydrogen ion and lipid IVA. A D-ribulose 5-phosphate is isomerized with D-arabinose 5-phosphate isomerase 2 resulting in a D-arabinose 5-phosphate. D-arabinose 5-phosphate interacts with water and phosphoenolpyruvic acid through a 3-deoxy-D-manno-octulosonate 8-phosphate synthase resulting in the release of phosphate and 3-deoxy-D-manno-octulosonate 8-phosphate. This compound interacts with water through a 3-deoxy-D-manno-octulosonate 8-phosphate phosphatase thus releasing a phosphate and a 3-deoxy-D-manno-octulosonate. The latter compound interacts with CTP through a 3-deoxy-D-manno-octulosonate cytidylyltransferase resulting in a pyrophosphate and CMP-3-deoxy-α-D-manno-octulosonate. CMP-3-deoxy-α-D-manno-octulosonate and lipid IVA interact with each other through a KDO transferase resulting in CMP, hydrogen ion and alpha-Kdo-(2-->6)-lipid IVA. The latter compound reacts with CMP-3-deoxy-α-D-manno-octulosonate through a KDO transferase resulting in a CMP, hydrogen ion, and a a-Kdo-(2->4)-a-Kdo-(2->6)-lipid IVA. The latter compound can either react with a palmitoleoyl-acp through a palmitoleoyl acyltransferase resulting in the release of a holo-acyl carriere protein and a Kdo2-palmitoleoyl-lipid IVa which in turn reacts with a myristoyl-acp through a myristoyl-acp dependent acyltransferase resulting in a release of a holo-acp and a Kdo2-lipid A, cold adapted, or it can interact with a dodecanoyl-[acp] lauroyl acyltransferase resulting in a holo-[acp] and a (KDO)2-(lauroyl)-lipid IVA. The latter compound reacts with a myristoyl-[acp] through a myristoyl-acyl carrier protein (ACP)-dependent acyltransferase resulting in a holo-[acp], (KDO)2-lipid A. The latter compound reacts with ADP-L-glycero-beta-D-manno-heptose through ADP-heptose:LPS heptosyltransferase I resulting hydrogen ion, ADP, heptosyl-KDO2-lipid A. The latter compound interacts with ADP-L-glycero-beta-D-manno-heptose through ADP-heptose:LPS heptosyltransferase II resulting in ADP, hydrogen ion and (heptosyl)2-Kdo2-lipid A. The latter compound UDP-glucose interacts with (heptosyl)2-Kdo2-lipid A resulting in UDP, hydrogen ion and glucosyl-(heptosyl)2-Kdo2-lipid A. Glucosyl-(heptosyl)2-Kdo2-lipid A (Escherichia coli) is phosphorylated through an ATP-mediated lipopolysaccharide core heptose (I) kinase resulting in ADP, hydrogen ion and glucosyl-(heptosyl)2-Kdo2-lipid A-phosphate. The latter compound interacts with ADP-L-glycero-beta-D-manno-heptose through a lipopolysaccharide core heptosyl transferase III resulting in ADP, hydrogen ion, and glucosyl-(heptosyl)3-Kdo2-lipid A-phosphate. The latter compound is phosphorylated through an ATP-driven lipopolysaccharide core heptose (II) kinase resulting in ADP, hydrogen ion and glucosyl-(heptosyl)3-Kdo2-lipid A-bisphosphate. The latter compound interacts with UDP-alpha-D-galactose through a UDP-D-galactose:(glucosyl)lipopolysaccharide-1,6-D-galactosyltransferase resulting in a UDP, a hydrogen ion and a galactosyl-glucosyl-(heptosyl)3-Kdo2-lipid A-bisphosphate. The latter compound interacts with UDP-glucose through a (glucosyl)LPS α-1,3-glucosyltransferase resulting in a hydrogen ion, a UDP and galactosyl-(glucosyl)2-(heptosyl)3-Kdo2-lipid A-bisphosphate. This compound then interacts with UDP-glucose through a UDP-glucose:(glucosyl)LPS α-1,2-glucosyltransferase resulting in UDP, a hydrogen ion and galactosyl-(glucosyl)3-(heptosyl)3-Kdo2-lipid A-bisphosphate. This compound then interacts with ADP-L-glycero-beta-D-manno-heptose through a lipopolysaccharide core biosynthesis; heptosyl transferase IV; probably hexose transferase resulting in a Lipid A-core. A lipid A-core is then exported into the periplasmic space by a lipopolysaccharide ABC transporter. The lipid A-core is then flipped to the outer surface of the inner membrane by the ATP-binding cassette (ABC) transporter, MsbA. An additional integral membrane protein, YhjD, has recently been implicated in LPS export across the IM. The smallest LPS derivative that supports viability in E. coli is lipid IVA. However, it requires mutations in either MsbA or YhjD, to suppress the normally lethal consequence of an incomplete lipid A . Recent studies with deletion mutants implicate the periplasmic protein LptA, the cytosolic protein LptB, and the IM proteins LptC, LptF, and LptG in the subsequent transport of nascent LPS to the outer membrane (OM), where the LptD/LptE complex flips LPS to the outer surface.

## References
PMID 2824434